AGORA2 Blautia nov ERR2230067: Arginine and proline metabolism
Organism: Blautia nov ERR2230067
13 reactions and 18 genes.

1. 5-deoxyadenosine nuclosidase (5DOAN)
   5-Deoxyadenosine + H2O => 5-deoxyribose + Adenine  (cytosol)

2. acetylornithine transaminase (ACOTA), EC 2.6.1.11
   N(2)-acetyl-L-ornithine + 2-Oxoglutarate <=> 2-acetamido-5-oxopentanoate + L-glutamate  (cytosol)
   Genes: ERR2230067.contigs.RAST.CDS.1984 or ERR2230067.contigs.RAST.CDS.2861

3. glutamate 5-kinase (GLU5K), EC 2.7.2.11
   ATP + L-glutamate => ADP + L-Glutamate 5-phosphate  (cytosol)
   Genes: ERR2230067.contigs.RAST.CDS.1764

4. Glutamate-5-semialdehyde dehydrogenase, reversible (G5SDr), EC 1.2.1.41
   L-Glutamate 5-phosphate + H+ + NADPH <=> L-Glutamate 5-semialdehyde + NADP+ + phosphate  (cytosol)
   Genes: ERR2230067.contigs.RAST.CDS.1767

5. ornithine transacetylase (ORNTAC), EC 2.3.1.35
   N(2)-acetyl-L-ornithine + L-glutamate <=> N-acetyl-L-glutamate(2-) + Ornithine  (cytosol)
   Genes: ERR2230067.contigs.RAST.CDS.1982

6. acetylglutamate kinase (ACGK), EC 2.7.2.8
   N-acetyl-L-glutamate(2-) + ATP => N-acetyl-L-gamma-glutamyl phosphate(3-) + ADP  (cytosol)
   Genes: ERR2230067.contigs.RAST.CDS.1983

7. arginine decarboxylase (ARGDC), EC 4.1.1.19
   L-arginine + H+ => agmatinium(2+) + CO2  (cytosol)
   Genes: ERR2230067.contigs.RAST.CDS.1847 or ERR2230067.contigs.RAST.CDS.446

8. agmatinase (AGMT), EC 3.5.3.11
   agmatinium(2+) + H2O => Putrescine + Urea  (cytosol)
   Genes: ERR2230067.contigs.RAST.CDS.1849

9. Carbamate kinase (CBMKr), EC 2.7.2.2
   ATP + CO2 + Ammonium <=> ADP + Carbamoyl phosphate + 2 H+  (cytosol)
   Genes: ERR2230067.contigs.RAST.CDS.2957 or ERR2230067.contigs.RAST.CDS.1093

10. L-Erythro-4-Hydroxyglutamate:2-Oxoglutarate Aminotransferase (EHGLAT), EC 2.6.1.1
   2-Oxoglutarate + erythro-4-hydroxy-L-glutamate(1-) => 4-hydroxy-2-oxoglutarate(2-) + L-glutamate  (cytosol)
   Genes: ERR2230067.contigs.RAST.CDS.1635 or ERR2230067.contigs.RAST.CDS.3212 or ERR2230067.contigs.RAST.CDS.2582 or ERR2230067.contigs.RAST.CDS.2331

11. methylthioadenosine nucleosidase (MTAN), EC 3.2.2.16
   5-Methylthioadenosine + H2O => 5-Methylthio-D-ribose + Adenine  (cytosol)
   Genes: (ERR2230067.contigs.RAST.CDS.1420 or ERR2230067.contigs.RAST.CDS.1145) and (ERR2230067.contigs.RAST.CDS.1420 or ERR2230067.contigs.RAST.CDS.1145)

12. L-ProlineNADP+ 5-oxidoreductase (P5CRyr), EC 1.5.1.2
   NADP+ + L-proline <=> 1-Pyrroline-5-carboxylate + 2 H+ + NADPH  (cytosol)
   Genes: ERR2230067.contigs.RAST.CDS.1942

13. L-ProlineNAD+ 5-Oxidoreductase (PRO1x), EC 1.5.1.2, 1.5.99.8
   NAD+ + L-proline => 1-Pyrroline-5-carboxylate + 2 H+ + NADH  (cytosol)
   Genes: ERR2230067.contigs.RAST.CDS.1942

Genes: ERR2230067.contigs.RAST.CDS.1983, ERR2230067.contigs.RAST.CDS.1984, ERR2230067.contigs.RAST.CDS.2861, ERR2230067.contigs.RAST.CDS.1849, ERR2230067.contigs.RAST.CDS.1847, ERR2230067.contigs.RAST.CDS.446, ERR2230067.contigs.RAST.CDS.2957, ERR2230067.contigs.RAST.CDS.1093, ERR2230067.contigs.RAST.CDS.1635, ERR2230067.contigs.RAST.CDS.3212, ERR2230067.contigs.RAST.CDS.2582, ERR2230067.contigs.RAST.CDS.2331, ERR2230067.contigs.RAST.CDS.1767, ERR2230067.contigs.RAST.CDS.1764, ERR2230067.contigs.RAST.CDS.1420, ERR2230067.contigs.RAST.CDS.1145, ERR2230067.contigs.RAST.CDS.1982, ERR2230067.contigs.RAST.CDS.1942